One subsystem of Path2Models BMID000000142349, a genome-scale metabolic model of Eubacterium siraeum 70/3: 10 reactions and 7 genes.
The model assigns no subsystems; reactions are grouped by the KEGG pathway of their KEGG reaction, so a group may be only a fragment of its pathway. Arrows are two-way because the pipeline did not curate directions.

- H(+) + pyruvate + D-glyceraldehyde 3-phosphate ⇌ CO(2) + 1-deoxy-D-xylulose 5-phosphate(2-) in the intracellular. 1-Deoxy-D-xylulose-5-phosphate pyruvate-lyase (carboxylating) (EC 2.2.1.7), encoded by EUS_06460.
- H(+) + 4-CDP-2-C-methyl-D-erythritol 2-phosphate + ADP ⇌ 4-CDP-2-C-methyl-D-erythritol(2-) + ATP in the intracellular. ATP:4-(Cytidine 5'-diphospho)-2-C-methyl-D-erythritol 2-phosphotransferase (EC 2.7.1.148), encoded by EUS_15480.
- H(+) + diphosphate(3-) + 4-CDP-2-C-methyl-D-erythritol(2-) ⇌ H(+) + 2-C-methyl-D-erythritol 4-phosphate(2-) + CTP(3-) in the intracellular. CTP: 2-C-Methyl-D-erythritol 4-phosphate cytidylyltransferase (EC 2.7.7.60), encoded by EUS_24610.
- 4-CDP-2-C-methyl-D-erythritol 2-phosphate ⇌ 2-C-methyl-D-erythritol 2,4-cyclic diphosphate(2-) + CMP in the intracellular. 2-Phospho-4-(cytidine 5'-diphospho)-2-C-methyl-D-erythritol CMP-lyase (cyclizing) (EC 4.6.1.12), encoded by EUS_24610.
- H(+) + 2-C-methyl-D-erythritol 2,4-cyclic diphosphate(2-) + 2 reduced ferredoxin ⇌ 2 oxidized ferredoxin + H2O + 1-hydroxy-2-methyl-2-(E)-butenyl 4-diphosphate in the intracellular. (E)-4-hydroxy-3-methylbut-2-en-1-yl-diphosphate:oxidized ferredoxin oxidoreductase (hydrating) (EC 1.17.7.1), encoded by EUS_07890.
- Dimethylallyl diphosphate + Isopentenyl diphosphate ⇌ Geranyl diphosphate + diphosphate(3-) in the intracellular. GPPSYN-RXN (EC 2.5.1.1, 2.5.1.10, 2.5.1.29), encoded by EUS_15300.
- Geranyl diphosphate + Isopentenyl diphosphate ⇌ diphosphate(3-) + Farnesyl diphosphate in the intracellular. Geranyl-diphosphate:isopentenyl-diphosphate geranyltrans-transferase (EC 2.5.1.1, 2.5.1.10, 2.5.1.29), encoded by EUS_15300.
- Farnesyl diphosphate + 8 Isopentenyl diphosphate ⇌ 8 diphosphate(3-) + Undecaprenyl diphosphate in the intracellular. (2E,6E)-farnesyl-diphosphate:isopentenyl-diphosphate cistransferase (adding 8 isopentenyl units) (EC 2.5.1.31), encoded by EUS_07850.
- Farnesyl diphosphate + Isopentenyl diphosphate ⇌ diphosphate(3-) + Geranylgeranyl diphosphate in the intracellular. trans,trans-Farnesyl-diphosphate:isopentenyl-diphosphate farnesyltranstransferase (EC 2.5.1.29), encoded by EUS_15300.
- Farnesyl diphosphate + 4 Isopentenyl diphosphate ⇌ 4 diphosphate(3-) + all-trans-Heptaprenyl diphosphate in the intracellular. (2E,6E)-farnesyl-diphosphate:isopentenyl-diphosphate farnesyltranstransferase (adding 4 isopentenyl units) (EC 2.5.1.30), encoded by EUS_12710.

Subsystem: Terpenoid backbone biosynthesis